Pathway: Degradation of aromatic compounds - Companilactobacillus zhachilii
KEGG pathway lzh01220
Organism: Companilactobacillus zhachilii (Prokaryotes > Bacteria > Bacilli > Companilactobacillus)
Genes are placed on KEGG's reference pathway by orthology. The organism may not use every step.
Class: Pathway map

Microorganisms are known to be capable of degrading diverse chemical substances including man-made chemicals in the environment that are mostly aromatic compounds. This diagram illustrates combination patterns of reaction modules for biodegradation of aromatic compounds, consisting of three main types of ring dihydroxylation modules, followed by meta- or ortho-cleavage modules, together with an optional preprocessing module for converting methyl group to carboxyl group on the aromatic ring.

## Reactions
2-Hydroxymuconate <=> gamma-Oxalocrotonate (R03966, EC 5.3.2.6). Catalysed by 4-oxalocrotonate tautomerase: D1B17_06125.
2-Hydroxy-5-methyl-cis,cis-muconate <=> 2-Oxo-5-methyl-cis-muconate (R05389, EC 5.3.2.6). Catalysed by 4-oxalocrotonate tautomerase: D1B17_06125.
4-Methylbenzyl alcohol => p-Tolualdehyde. 4-Methylbenzyl alcohol + NAD+ <=> p-Tolualdehyde + NADH + H+ (R05282, EC 1.1.1.90). Catalysed by aryl-alcohol dehydrogenase: D1B17_05650.
2-Methylbenzyl alcohol => 2-Methylbenzaldehyde. 2-Methylbenzyl alcohol + NAD+ <=> 2-Methylbenzaldehyde + NADH + H+ (R05348, EC 1.1.1.90). Catalysed by aryl-alcohol dehydrogenase: D1B17_05650.
3-Methylbenzyl alcohol => 3-Methylbenzaldehyde. 3-Methylbenzyl alcohol + NAD+ <=> 3-Methylbenzaldehyde + NADH + H+ (R05347, EC 1.1.1.90). Catalysed by aryl-alcohol dehydrogenase: D1B17_05650.
Catechol => cis,cis-Muconate. Catechol + Oxygen <=> cis,cis-Muconate (R00817, EC 1.13.11.1). Catalysed by catechol 1,2-dioxygenase: D1B17_04510.
Benzyl alcohol => Benzaldehyde. Benzyl alcohol + NAD+ <=> Benzaldehyde + NADH + H+ (R01763, EC 1.1.1.90). Catalysed by aryl-alcohol dehydrogenase: D1B17_05650.
4-Methylcatechol => 3-Methyl-cis,cis-hexadienedioate. 4-Methylcatechol + Oxygen <=> 3-Methyl-cis,cis-hexadienedioate (R05299, EC 1.13.11.1). Catalysed by catechol 1,2-dioxygenase: D1B17_04510.
2-Carboxy-2,5-dihydro-5-oxofuran-2-acetate => 2-Oxo-2,3-dihydrofuran-5-acetate. 2-Carboxy-2,5-dihydro-5-oxofuran-2-acetate <=> 2-Oxo-2,3-dihydrofuran-5-acetate + CO2 (R03470, EC 4.1.1.44). Catalysed by 4-carboxymuconolactone decarboxylase: D1B17_01055, D1B17_10820.
